AGORA2 Acinetobacter baumannii OIFC189: Methionine and cysteine metabolism
Organism: Acinetobacter baumannii OIFC189
22 reactions and 25 genes.

1. O-Acetyl-L-homoserine acetate-lyase, EC 2.5.1.49
   O-Acetyl-L-homoserine + Reduced thioredoxin + thiosulfate(2-) <=> Acetate + proton + L-homocysteine + Sulfite + Oxidized thioredoxin  (cytosol)
   Genes: ACIN5189_RS16755 or ACIN5189_RS08430
   MetaNetX MNXR93985

2. cysteine synthase (Thiosulfate), EC 2.5.1.47
   O-Acetyl-L-serine + Reduced thioredoxin + thiosulfate(2-) <=> Acetate + L-cysteine + proton + Sulfite + Oxidized thioredoxin  (cytosol)
   Genes: ACIN5189_RS19020
   MetaNetX MNXR82091

3. Cysteine Desulfhydrase, EC 4.4.1.1
   L-cysteine + Water => Hydrogen sulfide + Ammonium + Pyruvate  (cytosol)
   Genes: ACIN5189_RS16050
   MetaNetX MNXR82085

4. O-acetylhomoserine (thiol)-lyase, EC 2.5.1.49
   O-Acetyl-L-homoserine + Hydrogen sulfide => Acetate + proton + L-homocysteine  (cytosol)
   Genes: 903894.3.2474.peg or 903894.3.758.peg
   MetaNetX MNXR30666

5. Adenosylhomocysteinase, EC 3.3.1.1
   S-Adenosyl-L-homocysteine + Water <=> Adenosine + L-homocysteine  (cytosol)
   Genes: ACIN5189_RS14090
   MetaNetX MNXR578

6. Cystathionine Beta-Synthase, EC 4.2.1.22
   L-homocysteine + L-serine => L-cystathionine + Water  (cytosol)
   Genes: 903894.3.2930_5.peg or 903894.3.3326_7.peg
   Rhea 10115; KEGG R01290; MetaNetX MNXR97019

7. cystathionine b-lyase, EC 4.4.1.8
   L-cystathionine + Water => L-homocysteine + Ammonium + Pyruvate  (cytosol)
   Genes: 903894.3.2332_18.peg
   MetaNetX MNXR93712

8. homocysteine S-methyltransferase, EC 2.1.1.10
   S-Adenosyl-L-methionine + L-homocysteine => S-Adenosyl-L-homocysteine + proton + L-methionine  (cytosol)
   Genes: 903894.3.3623.peg
   MetaNetX MNXR2929

9. Methyltransferase, EC 2.1.1.-
   5 Methyltetrahydropteroyltri L glutamate + S-Adenosyl-L-homocysteine + proton <=> S-Adenosyl-L-methionine + Tetrahydropteroyltri L glutamate  (cytosol)
   Genes: ACIN5189_RS21535
   MetaNetX MNXR29256

10. S-adenosylhomocysteine nucleosidase reversible, EC 3.2.2.9
   S-Adenosyl-L-homocysteine + Water <=> Adenine + S-Ribosyl-L-homocysteine  (cytosol)
   Genes: ACIN5189_RS18255 and ACIN5189_RS18255
   MetaNetX MNXR579

11. Methionine Adenosyltransferase, EC 2.5.1.6
   ATP + Water + L-methionine => S-Adenosyl-L-methionine + hydrogenphosphate + Diphosphate  (cytosol)
   Genes: ACIN5189_RS07680
   Rhea 21083; KEGG R00177; MetaNetX MNXR101407

12. L-methionine-S-oxide reductase, reversible, EC 1.8.4.13, 1.8.4.14
   L-Methionine Sulfoxide + Reduced thioredoxin <=> Water + L-methionine + Oxidized thioredoxin  (cytosol)
   Genes: ACIN5189_RS20410
   MetaNetX MNXR83306

13. Homocysteine Methyltransferase, EC 2.1.1.10
   L-homocysteine + S-Methyl-L-methionine => proton + 2 L-methionine  (cytosol)
   Genes: ACIN5189_RS22530
   MetaNetX MNXR2930

14. Methionine Synthase, EC 2.1.1.13
   5-Methyltetrahydrofolate + L-homocysteine => proton + L-methionine + 5,6,7,8-Tetrahydrofolate  (cytosol)
   Genes: 903894.3.3672.peg
   Rhea 11175; KEGG R00946; MetaNetX MNXR101481

15. 5 methyltetrahydropteroyltriglutamate homocysteine S methyltransferase, EC 2.1.1.14
   5 Methyltetrahydropteroyltri L glutamate + L-homocysteine => L-methionine + Tetrahydropteroyltri L glutamate  (cytosol)
   Genes: 903894.3.3427_18.peg
   MetaNetX MNXR7613

16. cysteine synthase, EC 2.5.1.47
   O-Acetyl-L-serine + Hydrogen sulfide => Acetate + L-cysteine + proton  (cytosol)
   Genes: 903894.3.2930_5.peg or 903894.3.3326_7.peg
   MetaNetX MNXR30965

17. O-succinylhomoserine lyase (H2S), irreversible, EC 4.2.99.9
   Hydrogen sulfide + O-Succinyl-L-homoserine => proton + L-homocysteine + Succinate  (cytosol)
   Genes: ACIN5189_RS08430 or ACIN5189_RS16755
   MetaNetX MNXR32404

18. homoserine O-succinyltransferase, EC 2.3.1.46
   L-homoserine + Succinyl-CoA => Coenzyme A + O-Succinyl-L-homoserine  (cytosol)
   Genes: 903894.3.3223.peg
   MetaNetX MNXR3051

19. RE3009C
   Phosphoadenosine phosphosulfate + Reduced thioredoxin => 2 proton + adenosine 3,5-bismonophosphate(4-) + Sulfite + Oxidized thioredoxin  (cytosol)
   Genes: (ACIN5189_RS21630 or ACIN5189_RS11695) and ACIN5189_RS11695
   MetaNetX MNXR83571

20. Serine acetyltransferase (EC 2.3.1.30)
   Acetyl-CoA + L-serine => O-Acetyl-L-serine + Coenzyme A  (cytosol)
   Genes: 903894.3.484_1.peg or 903894.3.538_1.peg
   MetaNetX MNXR4808

21. 2-keto-4-methylthiobutyrate transamination, EC 2.6.1.5, 2.6.1.57
   2-keto-4-methylthiobutyrate + L-glutamate => 2-Oxoglutarate + L-methionine  (cytosol)
   Genes: ACIN5189_RS17490
   KEGG R07396; MetaNetX MNXR95923

22. L-Serine Ammonia-Lyase Ec:4.3.1.17
   L-serine => Ammonium + Pyruvate  (cytosol)
   Genes: ACIN5189_RS06570 and ACIN5189_RS06570
   MetaNetX MNXR84190